Oxidative phosphorylation - Nocardiopsis sp. M1B1
KEGG pathway nocm00190
Organism: Nocardiopsis sp. M1B1
Genes are placed on KEGG's reference pathway by orthology. The organism may not use every step.
Only part of this genome's gene assignments is listed here.
Class: Metabolism > Energy metabolism

Reactions:
- Ubiquinone + NADH + H+ => Ubiquinol + NAD+. Ubiquinone + NADH + H+ + 4 H+ <=> Ubiquinol + NAD+ + 4 H+ (R11945, EC 7.1.1.2). Catalysed by NADH-quinone oxidoreductase subunit F: nuoF (ACSTA4_03155).

Other genes on the map:
- atpA (ACSTA4_05520): F-type H+/Na+-transporting ATPase subunit alpha [K02111; EC 7.1.2.2, 7.2.2.1]
- qcrA (ACSTA4_20700): quinol---cytochrome c reductase iron-sulfur subunit [K03890; EC 7.1.1.8]
- qcrA (ACSTA4_20720): quinol---cytochrome c reductase iron-sulfur subunit [K03890; EC 7.1.1.8]

Modules complete in this genome:
- NADH:quinone oxidoreductase, prokaryotes (M00144)
- Cytochrome bc1 complex respiratory unit (M00151)
- F-type ATPase, prokaryotes and chloroplasts (M00157)
